Organism: Homo sapiens
Category: Metabolic

Description
A triglyceride (TG, triacylglycerol, TAG, or triacylglyceride) is an ester derived from glycerol and three fatty acids. Triglycerides are the main constituents of body fat in humans and other animals, as well as vegetable fat. They are also present in the blood to enable the bidirectional transference of adipose fat and blood glucose from the liver, and are a major component of human skin oils. (Wikipedia) De novo biosynthesis of triglycerides is also known as the phosphatidic acid pathway, and it is mainly associated with the liver and adipose tissue. All membrane-localized enzymes are coloured dark green in the image. First, dihydroxyacetone phosphate (or glycerone phosphate) from glycolysis is used by the cytosolic enzyme glycerol-3-phosphate dehydrogenase [NAD(+)] to synthesize sn-glycerol 3-phosphate. Second, the mitochondrial outer membrane enzyme glycerol-3-phosphate acyltransferase esterifies an acyl-group to the sn-1 position of sn-glycerol 3-phosphate to form 1-acyl-sn-glycerol 3-phosphate (lysophosphatidic acid or LPA). The next three steps are localized to the endoplasmic reticulum membrane. The enzyme 1-acyl-sn-glycerol-3-phosphate acyltransferase converts LPA into phosphatidic acid (1,2-diacyl-sn-glycerol 3-phosphate) by esterifying an acyl-group to the sn-2 position of the glycerol backbone. Next, magnesium-dependent phosphatidate phosphatase catalyzes the conversion of phosphatidic acid into diacylglycerol. Last, the enzyme diacylglycerol O-acyltransferase synthesizes triacylglycerol from diacylglycerol and a fatty acyl-CoA.

Proteins
Glycerol-3-phosphate acyltransferase 1, mitochondrial (GPAM, Q9HCL2); Glycerol-3-phosphate dehydrogenase [NAD(+)], cytoplasmic (GPD1, P21695); 1-acyl-sn-glycerol-3-phosphate acyltransferase alpha (AGPAT1, Q99943); Diacylglycerol O-acyltransferase 1 (DGAT1, O75907); Phosphatidate phosphatase LPIN1 (LPIN1, Q14693)

Metabolites
Coenzyme A; DG(8:0/i-21:0/0:0); Dihydroxyacetone phosphate; Glycerol 3-phosphate; Hydrogen Ion; Isododecanoyl-CoA; Isoheneicosanoyl-CoA; LPA(8:0/0:0); NAD; NADH; Octanoyl-CoA; PA(8:0/i-21:0); Phosphate; TG(8:0/i-21:0/i-12:0); Water

Steps
1. NADH + Dihydroxyacetone phosphate + Hydrogen Ion => NAD + Glycerol 3-phosphate; enzyme: Glycerol-3-phosphate dehydrogenase [NAD(+)], cytoplasmic (GPD1)
2. Octanoyl-CoA + Glycerol 3-phosphate => Coenzyme A + LPA(8:0/0:0); enzyme: Glycerol-3-phosphate acyltransferase 1, mitochondrial (GPAM)
3. LPA(8:0/0:0) + Isoheneicosanoyl-CoA => Coenzyme A + PA(8:0/i-21:0); enzyme: 1-acyl-sn-glycerol-3-phosphate acyltransferase alpha (AGPAT1)
4. Water + PA(8:0/i-21:0) => DG(8:0/i-21:0/0:0) + Phosphate; enzyme: Phosphatidate phosphatase LPIN1 (LPIN1)
5. DG(8:0/i-21:0/0:0) + Isododecanoyl-CoA => Coenzyme A + TG(8:0/i-21:0/i-12:0); enzyme: Diacylglycerol O-acyltransferase 1 (DGAT1)

Linked pathways
Glycolysis via Dihydroxyacetone phosphate

References
PMID 18238778, PMID 21873652, PMID 16214399, PMID 8944226, PMID 24549054, PMID 7772607, PMID 14702039, PMID 17974005

Pathway: De Novo Triacylglycerol Biosynthesis TG(8:0/i-21:0/i-12:0) (SMP0037795, PW038698)